16bestgem Phytophthora infestans: hypoglycin biosynthesis
Organism: Phytophthora infestans
3 reactions and 3 genes.

1. RXN-15121
   (2Z)-2-aminobut-2-enoate → 2-iminobutanoate  (cytosol)

2. RXN-15123
   2-iminobutanoate + H2O + H+ → 2-oxobutanoate + ammonium  (cytosol)
   Genes: PITG_00939T0

3. RXN-9157
   glutathione + hypoglycin A → hypoglycin B + L-cysteinylglycine  (cytosol)
   Genes: PITG_00757T0 and PITG_00754T0

Genes: PITG_00939T0, PITG_00757T0, PITG_00754T0